Transport in Paenibacillus barengoltzii G22
Subsystem of EMBL GEMs Paenibacillus barengoltzii G22, a genome-scale metabolic model of Paenibacillus barengoltzii G22. It holds 93 reactions and 128 genes.
The model file names no subsystems; reactions are grouped by the subsystem or pathway that their identifiers have in BiGG, VMH, KEGG or MetaCyc, so a group may be only a fragment of its pathway.

1. 2 Phosphoglycolate transport inout via proton symport (2PGLYCt6)
   H+ [extracellular space] + 2-Phosphoglycolate [extracellular space] <=> 2-Phosphoglycolate [cytosol] + H+ [cytosol]

2. 3  AMP transport inout via proton symport (3AMPt6)
   3'-AMP [extracellular space] + H+ [extracellular space] <=> H+ [cytosol] + 3'-AMP [cytosol]

3. 3  CMP transport in via proton symport (3CMPt6)
   3'-cmp [extracellular space] + H+ [extracellular space] <=> H+ [cytosol] + 3'-cmp [cytosol]

4. Guanosine 3  phsophate transport inout via proton symport (3GMPt6)
   3'-GMP [extracellular space] + H+ [extracellular space] <=> H+ [cytosol] + 3'-GMP [cytosol]

5. 3  UMP transport in via proton symport (3UMPt6)
   3'-UMP [extracellular space] + H+ [extracellular space] <=> H+ [cytosol] + 3'-UMP [cytosol]

6. L arabinitol transport via passive diffusion (ABTt_1)
   L Arabinitol [extracellular space] <=> L Arabinitol [cytosol]

7. N-Acetyl-D-glucosamine transport via PEP:Pyr PTS (ACGApts)
   Phosphoenolpyruvate [cytosol] + N-Acetyl-D-glucosamine [extracellular space] => N-Acetyl-D-glucosamine 6-phosphate [cytosol] + Pyruvate [cytosol]
   Genes: C812_RS03045 [WP_009224359_1] and ptsP [WP_016311214_1] and nagE [WP_016312327_1]

8. L-arabinose transport via ABC system (ARBabc), EC 3.6.3.17
   ATP [cytosol] + H2O [cytosol] + L-Arabinose [extracellular space] => ADP [cytosol] + L-Arabinose [cytosol] + H+ [cytosol] + Phosphate [cytosol]
   Genes: C812_RS03725 [WP_016311350_1] and C812_RS03730 [WP_016311351_1] and C812_RS03735 [WP_016311352_1]

9. L-arabinose transport via proton symport (ARBt2r)
   L-Arabinose [extracellular space] + H+ [extracellular space] <=> L-Arabinose [cytosol] + H+ [cytosol]
   Genes: C812_RS16430 [WP_016313777_1]

10. Beta Alanine transport in via proton symport (BALAt2r)
   Beta-Alanine [extracellular space] + H+ [extracellular space] => Beta-Alanine [cytosol] + H+ [cytosol]
   Genes: C812_RS13110 [WP_016313131_1]

11. R R  butanediol transport (BTDt_RR)
   R R 2 3 Butanediol [cytosol] <=> R R 2 3 Butanediol [extracellular space]

12. Calcium efflux  via ABC system (CA2abc1), EC 3.6.3, 3.6.3.8
   ATP [cytosol] + Calcium [cytosol] + H2O [cytosol] => ADP [cytosol] + H+ [cytosol] + Phosphate [cytosol] + Calcium [extracellular space]
   Genes: C812_RS05105 [WP_016311610_1]

13. Calcium transport inout via proton antiporter (CAt4)
   Calcium [cytosol] + H+ [extracellular space] <=> H+ [cytosol] + Calcium [extracellular space]
   Genes: cax [WP_016311597_1]

14. Cadmium transport out via ABC system (CD2abc1), EC 3.6.3.46
   ATP [cytosol] + Cadmium [cytosol] + H2O [cytosol] => ADP [cytosol] + H+ [cytosol] + Phosphate [cytosol] + Cadmium [extracellular space]
   Genes: C812_RS00880 [WP_016310818_1] or C812_RS19975 [WP_016314461_1]

15. Cadminum transport out via antiport (CD2t4)
   Cadmium [cytosol] + H+ [extracellular space] + Potassium [extracellular space] => H+ [cytosol] + Potassium [cytosol] + Cadmium [extracellular space]
   Genes: C812_RS05720 [WP_016311721_1]

16. Chromate transport out via proton antiport (CRO4t3)
   H+ [extracellular space] + Chromate [cytosol] => H+ [cytosol] + Chromate [extracellular space]
   Genes: chrA [WP_016311743_1] or chrB [WP_036624716_1]

17. Copper export via ATPase (Cut1), EC 3.6.3.4
   ATP [cytosol] + Cu2+ [cytosol] + H2O [cytosol] => ADP [cytosol] + H+ [cytosol] + Phosphate [cytosol] + Cu2+ [extracellular space]
   Genes: C812_RS16045 [WP_016313701_1] or WP_016313708.1

18. Dodecanoate transport via proton symport (DDCAt2pp)
   Dodecanoate (n-C12:0) [periplasm] + H+ [periplasm] => Dodecanoate (n-C12:0) [cytosol] + H+ [cytosol]

19. Dextrin transport in via proton symport (DEXTRINt2)
   H+ [extracellular space] + Dextrin [extracellular space] => H+ [cytosol] + Dextrin [cytosol]

20. Dipeptide transport via ABC system  cgly (DIPEPabc15)
   ATP [cytosol] + H2O [cytosol] + Cys-Gly [extracellular space] => ADP [cytosol] + Cys-Gly [cytosol] + H+ [cytosol] + Phosphate [cytosol]
   Genes: C812_RS04450 [WP_016311491_1] and C812_RS04455 [WP_016311492_1] and WP_016311493.1 and C812_RS04465 [WP_016311494_1]

21. Ethanesulfonate transport via ABC system (ETHSabc)
   ATP [cytosol] + H2O [cytosol] + Ethanesulfonate [extracellular space] => ADP [cytosol] + H+ [cytosol] + Phosphate [cytosol] + Ethanesulfonate [cytosol]

22. Iron (II) transport via ABC system (FE2abc)
   ATP [cytosol] + H2O [cytosol] + Fe2+ [extracellular space] => ADP [cytosol] + Fe2+ [cytosol] + H+ [cytosol] + Phosphate [cytosol]
   Genes: obgE [WP_016311132_1] or feoB [WP_016312978_1] or ychF [WP_016314186_1]

23. Iron  III  dicitrate transport via ABC system (FEDCabc)
   ATP [cytosol] + H2O [cytosol] + 2 Citrate [extracellular space] + Fe3+ [extracellular space] => ADP [cytosol] + 2 Citrate [cytosol] + Fe3+ [cytosol] + H+ [cytosol] + Phosphate [cytosol]
   Genes: C812_RS08395 [WP_016312240_1] and C812_RS08405 [WP_016312242_1] and C812_RS08400 [WP_036624964_1]

24. Formate transport in via proton symport (FORt2)
   Formate [extracellular space] + H+ [extracellular space] => Formate [cytosol] + H+ [cytosol]
   Genes: C812_RS18690 [WP_016314203_1]

25. D-galactose transport via ABC system (GALabc), EC 3.6.3.17
   ATP [cytosol] + H2O [cytosol] + D-Galactose [extracellular space] => ADP [cytosol] + D-Galactose [cytosol] + H+ [cytosol] + Phosphate [cytosol]
   Genes: C812_RS06675 [WP_016311900_1]

26. Galactitol transport via PEP:Pyr PTS (GALTpts)
   Phosphoenolpyruvate [cytosol] + Galactitol [extracellular space] => Galactitol 1-phosphate [cytosol] + Pyruvate [cytosol]

27. D-glucosamine transport via PEP:Pyr PTS (GAMpts)
   Phosphoenolpyruvate [cytosol] + D-Glucosamine [extracellular space] => D-Glucosamine 6-phosphate [cytosol] + Pyruvate [cytosol]
   Genes: C812_RS03045 [WP_009224359_1] and ptsP [WP_016311214_1] and nagE [WP_016312327_1]

28. D gluconate transport via proton symport (GLCNt2ir)
   H+ [extracellular space] + D Gluconate [extracellular space] => H+ [cytosol] + D Gluconate [cytosol]

29. D-glucose transport via PEP:Pyr PTS (GLCpts)
   Phosphoenolpyruvate [cytosol] + D-Glucose [extracellular space] => D-Glucose 6-phosphate [cytosol] + Pyruvate [cytosol]
   Genes: C812_RS03045 [WP_009224359_1] and ptsG [WP_016311213_1] and ptsP [WP_016311214_1]

30. L-glutamine transport via ABC system (GLNabc), EC 3.6.3.21
   ATP [cytosol] + H2O [cytosol] + L-Glutamine [extracellular space] => ADP [cytosol] + L-Glutamine [cytosol] + H+ [cytosol] + Phosphate [cytosol]
   Genes: (C812_RS12560 [WP_016313028_1] and C812_RS13035 [WP_016313116_1] and C812_RS13660 [WP_016313237_1]) or (C812_RS18825 [WP_016314233_1] and C812_RS18830 [WP_016314234_1] and C812_RS18835 [WP_016314235_1]) or (C812_RS14770 [WP_016313459_1] and C812_RS14780 [WP_016313461_1] and C812_RS14785 [WP_016313462_1] and C812_RS14775 [WP_036625214_1])

31. L-glutamate transport via ABC system (GLUabc), EC 3.6.3.21
   ATP [cytosol] + H2O [cytosol] + L-Glutamate [extracellular space] => ADP [cytosol] + L-Glutamate [cytosol] + H+ [cytosol] + Phosphate [cytosol]
   Genes: C812_RS07635 [WP_016312092_1] and C812_RS07640 [WP_016312093_1]

32. Glucan transport via ATP transporter (GLUCAN2abc)
   ATP [cytosol] + H2O [cytosol] + Beta-1,3/1,4-glucan (Barley, n=6, Glc beta1->3,4 Glc) [extracellular space] => ADP [cytosol] + H+ [cytosol] + Phosphate [cytosol] + Beta-1,3/1,4-glucan (Barley, n=6, Glc beta1->3,4 Glc) [cytosol]

33. Glucan transport via ATP transporter (GLUCANabc)
   ATP [cytosol] + H2O [cytosol] + Beta-1,3/1,4-glucan (Barley, n=4, Glc beta1->3,4 Glc) [extracellular space] => ADP [cytosol] + H+ [cytosol] + Phosphate [cytosol] + Beta-1,3/1,4-glucan (Barley, n=4, Glc beta1->3,4 Glc) [cytosol]

34. Na+/glutamate symport (GLUt4)
   L-Glutamate [extracellular space] + Sodium [extracellular space] => L-Glutamate [cytosol] + Sodium [cytosol]
   Genes: C812_RS16135 [WP_016313718_1]

35. Glycine betaine transport via ABC system (GLYBabc)
   ATP [cytosol] + H2O [cytosol] + Glycine betaine [extracellular space] => ADP [cytosol] + Glycine betaine [cytosol] + H+ [cytosol] + Phosphate [cytosol]
   Genes: (C812_RS15545 [WP_016313608_1] and WP_016314344.1) or (C812_RS13130 [WP_016313134_1] and WP_016313135.1 and C812_RS13140 [WP_016313136_1])

36. Glycine betaine transport via proton symport, reversible (GLYBt2r)
   Glycine betaine [extracellular space] + H+ [extracellular space] <=> Glycine betaine [cytosol] + H+ [cytosol]
   Genes: WP_016312124.1

37. Sn-Glycerol 3-phosphate transport via ABC system (GLYC3Pabc), EC 3.6.3.20
   ATP [cytosol] + H2O [cytosol] + Glycerol 3-phosphate [extracellular space] => ADP [cytosol] + Glycerol 3-phosphate [cytosol] + H+ [cytosol] + Phosphate [cytosol]
   Genes: C812_RS11225 [WP_016312775_1] and C812_RS11235 [WP_016312777_1] and C812_RS13260 [WP_016313161_1]

38. Hexadecanoate transport via proton symport (HDCAt2pp)
   H+ [periplasm] + Hexadecanoate (n-C16:0) [periplasm] => H+ [cytosol] + Hexadecanoate (n-C16:0) [cytosol]
   Genes: C812_RS13785 [WP_016313263_1]

39. Mercury transport (HGt)
   Hg2+ [extracellular space] <=> Hg2+ [cytosol]
   Genes: C812_RS16050 [WP_016313702_1]

40. L histidine reversible transport via proton symport (HISt2r)
   H+ [extracellular space] + L-Histidine [extracellular space] <=> H+ [cytosol] + L-Histidine [cytosol]
   Genes: C812_RS09965 [WP_016312528_1]

41. Isethionate transport via ABC system (ISTNTabc)
   ATP [cytosol] + H2O [cytosol] + Isethionate [extracellular space] => ADP [cytosol] + H+ [cytosol] + Phosphate [cytosol] + Isethionate [cytosol]

42. Lactose transport via ABC system (import) (LCTSabc)
   ATP [cytosol] + H2O [cytosol] + Lactose [extracellular space] => ADP [cytosol] + H+ [cytosol] + Lactose [cytosol] + Phosphate [cytosol]
   Genes: (C812_RS13265 [WP_009226434_1] and C812_RS12820 [WP_016313077_1] and C812_RS17470 [WP_016313992_1]) or (C812_RS08355 [WP_016312232_1] and C812_RS08375 [WP_016312236_1] and WP_036625305.1)

43. Laminoribiose transport via ABC-transporter (LMN2abc)
   ATP [cytosol] + H2O [cytosol] + Laminaribiose [extracellular space] => ADP [cytosol] + H+ [cytosol] + Phosphate [cytosol] + Laminaribiose [cytosol]

44. L lysine transport out via proton antiport reversible (LYSt3r)
   L-Lysine [cytosol] + H+ [extracellular space] => H+ [cytosol] + L-Lysine [extracellular space]
   Genes: C812_RS16015 [WP_016313695_1]

45. Maltose transport via ABC system (MALTabc), EC 3.6.3.19
   ATP [cytosol] + H2O [cytosol] + Maltose [extracellular space] => ADP [cytosol] + H+ [cytosol] + Maltose [cytosol] + Phosphate [cytosol]
   Genes: (C812_RS03520 [WP_016311309_1] and C812_RS13600 [WP_016313225_1] and C812_RS15515 [WP_016313602_1]) or (C812_RS16150 [WP_016313721_1] and C812_RS16155 [WP_016313722_1] and C812_RS16160 [WP_016313723_1])

46. MALTHPabc
   ATP [cytosol] + H2O [cytosol] + Maltoheptaose [extracellular space] => ADP [cytosol] + H+ [cytosol] + Maltoheptaose [cytosol] + Phosphate [cytosol]

47. D-mannose transport via PEP:Pyr PTS (MANpts)
   Phosphoenolpyruvate [cytosol] + D-Mannose [extracellular space] => D-Mannose 6-phosphate [cytosol] + Pyruvate [cytosol]
   Genes: C812_RS03045 [WP_009224359_1] and ptsP [WP_016311214_1] and C812_RS16710 [WP_016313833_1]

48. Mannotetraose transport via ABC transporter (MANTTRabc)
   ATP [cytosol] + H2O [cytosol] + Mannotetraose [extracellular space] => ADP [cytosol] + H+ [cytosol] + Phosphate [cytosol] + Mannotetraose [cytosol]

49. L-methionine transport via ABC system (METabc)
   ATP [cytosol] + H2O [cytosol] + L-Methionine [extracellular space] => ADP [cytosol] + H+ [cytosol] + L-Methionine [cytosol] + Phosphate [cytosol]
   Genes: (C812_RS01635 [WP_016310948_1] and C812_RS01640 [WP_016310949_1] and C812_RS01645 [WP_016310950_1]) or (C812_RS14230 [WP_016313355_1] and C812_RS14235 [WP_016313356_1] and C812_RS14240 [WP_016313357_1] and C812_RS14245 [WP_016313358_1])

50. L methionine S oxide transport via ABC system (METSabc)
   ATP [cytosol] + H2O [cytosol] + L Methionine S oxide [extracellular space] => ADP [cytosol] + H+ [cytosol] + Phosphate [cytosol] + L Methionine S oxide [cytosol]
   Genes: C812_RS14230 [WP_016313355_1] and C812_RS14235 [WP_016313356_1] and C812_RS14240 [WP_016313357_1] and C812_RS14245 [WP_016313358_1]

51. Magnesium transport in/out via permease (no H+) (MGt5)
   Magnesium [extracellular space] => Magnesium [cytosol]
   Genes: corA [WP_016312946_1]

52. Manganese transport via ABC system (MNabc), EC 3.6.3.35
   ATP [cytosol] + H2O [cytosol] + Mn2+ [extracellular space] => ADP [cytosol] + H+ [cytosol] + Mn2+ [cytosol] + Phosphate [cytosol]
   Genes: (C812_RS05520 [WP_016311686_1] and C812_RS06775 [WP_016311919_1]) or (C812_RS01570 [WP_016310934_1] and C812_RS01575 [WP_016310935_1] and C812_RS01585 [WP_016310937_1] and C812_RS01580 [WP_036624502_1])

53. Mannitol transport via PEP:Pyr PTS (MNLpts)
   Phosphoenolpyruvate [cytosol] + D-Mannitol [extracellular space] => D-Mannitol 1-phosphate [cytosol] + Pyruvate [cytosol]
   Genes: C812_RS03045 [WP_009224359_1] and C812_RS02900 [WP_016311185_1] and ptsP [WP_016311214_1]

54. Manganese transport in via proton symport (MNt2)
   H+ [extracellular space] + Mn2+ [extracellular space] => H+ [cytosol] + Mn2+ [cytosol]
   Genes: C812_RS08005 [WP_016312163_1]

55. Molybdate transport via ABC system (MOBDabc), EC 3.6.3.29
   ATP [cytosol] + H2O [cytosol] + Molybdate [extracellular space] => ADP [cytosol] + H+ [cytosol] + Molybdate [cytosol] + Phosphate [cytosol]
   Genes: modB [WP_016311884_1] and modA [WP_016311885_1] and C812_RS06605 [WP_016311886_1]

56. Ammonia ireversible transport (periplasm) (NH4tpp_1)
   H+ [periplasm] + Ammonium [periplasm] => H+ [cytosol] + Ammonium [cytosol]
   Genes: C812_RS11010 [WP_016312734_1]

57. Nickel transport via ABC system (NIabc), EC 3.6.3.24
   ATP [cytosol] + H2O [cytosol] + Nickel [extracellular space] => ADP [cytosol] + H+ [cytosol] + Nickel [cytosol] + Phosphate [cytosol]

58. O-antigen unit (O5) translocase (OAO5t3pp)
   H+ [periplasm] + Undecaprenyl diphosphate galactose-rhamnose-mannose-abequose-acetyl [cytosol] => H+ [cytosol] + Undecaprenyl diphosphate galactose-rhamnose-mannose-abequose-acetyl [periplasm]

59. O-antigen unit (O5) translocase (OAO5t3ex)
   Undecaprenyl diphosphate galactose-rhamnose-mannose-abequose-acetyl [periplasm] => Undecaprenyl diphosphate galactose-rhamnose-mannose-abequose-acetyl [extracellular space]

60. Octadecanoate transport via proton symport (OCDCAt2pp)
   H+ [periplasm] + Octadecanoate (n-C18:0) [periplasm] => H+ [cytosol] + Octadecanoate (n-C18:0) [cytosol]

61. Octadecenoate transport via proton symport (OCDCEAt2pp)
   H+ [periplasm] + Octadecenoate (n-C18:1) [periplasm] => H+ [cytosol] + Octadecenoate (n-C18:1) [cytosol]

62. L phenylalanine reversible transport via proton symport (PHEt2r)
   H+ [extracellular space] + L-Phenylalanine [extracellular space] <=> H+ [cytosol] + L-Phenylalanine [cytosol]
   Genes: C812_RS09965 [WP_016312528_1] or C812_RS13110 [WP_016313131_1]

63. Phosphate transport via ABC system (PIabc), EC 3.6.3.27
   ATP [cytosol] + H2O [cytosol] + Phosphate [extracellular space] => ADP [cytosol] + H+ [cytosol] + 2 Phosphate [cytosol]
   Genes: pstB [WP_016312830_1] or (pstB [WP_016312819_1] and pstA [WP_016312820_1] and pstC [WP_016312821_1] and C812_RS11465 [WP_016312822_1] and pstB [WP_016312830_1])

64. Phosphate transport in/out via three Na+ symporter (PIt7)
   3 Sodium [extracellular space] + Phosphate [extracellular space] => 3 Sodium [cytosol] + Phosphate [cytosol]
   Genes: C812_RS04185 [WP_016311441_1]

65. L-proline transport via ABC system (PROabc)
   ATP [cytosol] + H2O [cytosol] + L-Proline [extracellular space] => ADP [cytosol] + H+ [cytosol] + Phosphate [cytosol] + L-Proline [cytosol]
   Genes: C812_RS15545 [WP_016313608_1] and WP_016314344.1

66. Putrescine transport via ABC system (PTRCabc), EC 3.6.3.31
   ATP [cytosol] + H2O [cytosol] + Putrescine [extracellular space] => ADP [cytosol] + H+ [cytosol] + Phosphate [cytosol] + Putrescine [cytosol]
   Genes: WP_016314015.1 and C812_RS17605 [WP_016314016_1] and C812_RS17610 [WP_016314017_1] and C812_RS17615 [WP_016314018_1]

67. Agmatine/putrescine antiporter (periplasm) (AGMPTRCtpp)
   Putrescine [cytosol] + Agmatine [periplasm] <=> Agmatine [cytosol] + Putrescine [periplasm]
   Genes: C812_RS13110 [WP_016313131_1]

68. Raffinose transport in via proton symport (RAFFINt2)
   H+ [extracellular space] + Raffinose [extracellular space] => H+ [cytosol] + Raffinose [cytosol]

69. L-rhamnose transport (ATP-dependent) (RMNabc)
   ATP [cytosol] + H2O [cytosol] + L-Rhamnose [extracellular space] => ADP [cytosol] + H+ [cytosol] + Phosphate [cytosol] + L-Rhamnose [cytosol]
   Genes: C812_RS15340 [WP_016313565_1] and C812_RS15345 [WP_016313566_1] and C812_RS15350 [WP_016313567_1] and C812_RS15355 [WP_016313568_1] and WP_036625750.1

70. Sulfate transport in via proton symport (SO4t2)
   H+ [extracellular space] + Sulfate [extracellular space] => H+ [cytosol] + Sulfate [cytosol]
   Genes: C812_RS14940 [WP_016313489_1]

71. Spermidine transport via ABC system (SPMDabc), EC 3.6.3.31
   ATP [cytosol] + H2O [cytosol] + Spermidine [extracellular space] => ADP [cytosol] + H+ [cytosol] + Phosphate [cytosol] + Spermidine [cytosol]
   Genes: WP_016314015.1 and C812_RS17605 [WP_016314016_1] and C812_RS17610 [WP_016314017_1] and C812_RS17615 [WP_016314018_1]

72. Sulfur diffusion (St)
   Sulfur [extracellular space] <=> Sulfur [cytosol]
   Genes: none (spontaneous)

73. Sucrose transport via PEP:Pyr PTS (SUCpts)
   Phosphoenolpyruvate [cytosol] + Sucrose [extracellular space] => Pyruvate [cytosol] + Sucrose 6-phosphate [cytosol]
   Genes: C812_RS03045 [WP_009224359_1] and ptsP [WP_016311214_1] and C812_RS05225 [WP_016311630_1]

74. Sulfoacetate transport via ABC system (SULAabc)
   ATP [cytosol] + H2O [cytosol] + Sulfoacetate [extracellular space] => ADP [cytosol] + H+ [cytosol] + Phosphate [cytosol] + Sulfoacetate [cytosol]

75. L threonine reversible transport via proton symport (THRt2r)
   H+ [extracellular space] + L-Threonine [extracellular space] <=> H+ [cytosol] + L-Threonine [cytosol]
   Genes: C812_RS13580 [WP_016313221_1]

76. L tryptophan reversible transport via proton symport (TRPt2r)
   H+ [extracellular space] + L-Tryptophan [extracellular space] <=> H+ [cytosol] + L-Tryptophan [cytosol]
   Genes: C812_RS09965 [WP_016312528_1]

77. Tetradecanoate transport via proton symport (TTDCAt2pp)
   H+ [periplasm] + Tetradecanoate (n-C14:0) [periplasm] => H+ [cytosol] + Tetradecanoate (n-C14:0) [cytosol]

78. L tyrosine reversible transport via proton symport (TYRt2r)
   H+ [extracellular space] + L-Tyrosine [extracellular space] <=> H+ [cytosol] + L-Tyrosine [cytosol]
   Genes: C812_RS09965 [WP_016312528_1] or C812_RS13110 [WP_016313131_1]

79. Uracil transport in via proton symport (URAt2)
   H+ [extracellular space] + Uracil [extracellular space] => H+ [cytosol] + Uracil [cytosol]
   Genes: uraA [WP_016311162_1]

80. Urate permease (URATEt_1)
   H+ [extracellular space] + Urate [extracellular space] <=> H+ [cytosol] + Urate [cytosol]
   Genes: C812_RS15615 [WP_016313622_1]

81. Xanthine transport in via proton symport (XANt2)
   H+ [extracellular space] + Xanthine [extracellular space] => H+ [cytosol] + Xanthine [cytosol]
   Genes: C812_RS15615 [WP_016313622_1]

82. Xylotriose ABC transport (XYL3abc)
   ATP [cytosol] + H2O [cytosol] + Xylotriose [extracellular space] => ADP [cytosol] + H+ [cytosol] + Phosphate [cytosol] + Xylotriose [cytosol]

83. D-xylose transport via ABC system (XYLabc)
   ATP [cytosol] + H2O [cytosol] + D-Xylose [extracellular space] => ADP [cytosol] + H+ [cytosol] + Phosphate [cytosol] + D-Xylose [cytosol]
   Genes: (C812_RS13965 [WP_016313300_1] and xylF [WP_016313301_1] and WP_051134991.1) or (C812_RS15340 [WP_016313565_1] and C812_RS15345 [WP_016313566_1] and C812_RS15350 [WP_016313567_1] and C812_RS15355 [WP_016313568_1] and WP_036625750.1)

84. Oligo-xylan ABC transport (XYLANabc)
   ATP [cytosol] + H2O [cytosol] + Xylan (4 backbone units, 1 glcur side chain) [extracellular space] => ADP [cytosol] + H+ [cytosol] + Phosphate [cytosol] + Xylan (4 backbone units, 1 glcur side chain) [cytosol]
   Genes: C812_RS15340 [WP_016313565_1] and C812_RS15345 [WP_016313566_1] and C812_RS15350 [WP_016313567_1] and C812_RS15355 [WP_016313568_1] and WP_036625750.1

85. Xylobiose ABC transport (XYLBabc)
   ATP [cytosol] + H2O [cytosol] + Xylobiose [extracellular space] => ADP [cytosol] + H+ [cytosol] + Phosphate [cytosol] + Xylobiose [cytosol]

86. Cobalt transport via ABC system (COabc)
   ATP [cytosol] + H2O [cytosol] + Co2+ [extracellular space] => ADP [cytosol] + Co2+ [cytosol] + H+ [cytosol] + Phosphate [cytosol]
   Genes: (C812_RS02090 [WP_016311038_1] and C812_RS02095 [WP_016311039_1]) or (C812_RS18605 [WP_016314187_1] and C812_RS18610 [WP_016314188_1]) or (C812_RS15705 [WP_016313640_1] and C812_RS15710 [WP_016313641_1] and C812_RS15715 [WP_016313642_1])

87. Cobalt (Co+2) transport via diffusion (extracellular to cytoplasm) (COBALTt5)
   Co2+ [cytosol] <=> Co2+ [extracellular space]
   Genes: corA [WP_016312946_1]

88. Nitrite transport in via proton symport, reversible (NO2t2r)
   H+ [extracellular space] + Nitrite [extracellular space] <=> H+ [cytosol] + Nitrite [cytosol]
   Genes: C812_RS16420 [WP_016313774_1]

89. Nitrite transport out via proton antiport (NO2t3)
   Nitrite [cytosol] + H+ [extracellular space] => H+ [cytosol] + Nitrite [extracellular space]
   Genes: C812_RS16420 [WP_016313774_1] or C812_RS08100 [WP_036624843_1]

90. D-ribose transport via ABC system (RIBabc), EC 3.6.3.17
   ATP [cytosol] + H2O [cytosol] + D-Ribose [extracellular space] => ADP [cytosol] + H+ [cytosol] + Phosphate [cytosol] + D-Ribose [cytosol]
   Genes: (C812_RS08675 [WP_016312293_1] and rbsB [WP_016314440_1] and C812_RS19885 [WP_016314442_1] and rbsD [WP_016314443_1]) or (rbsB [WP_016314440_1] and C812_RS19880 [WP_016314441_1] and C812_RS19885 [WP_016314442_1] and rbsD [WP_016314443_1])

91. D ribose transport out via ABC system (RIBabc1)
   ATP [cytosol] + H2O [cytosol] + D-Ribose [cytosol] => ADP [cytosol] + H+ [cytosol] + Phosphate [cytosol] + D-Ribose [extracellular space]
   Genes: rbsB [WP_016314440_1] and C812_RS19880 [WP_016314441_1] and C812_RS19885 [WP_016314442_1] and rbsD [WP_016314443_1]

92. Zinc transport out via antiport (ZN2t4)
   Zinc [cytosol] + H+ [extracellular space] + Potassium [extracellular space] => H+ [cytosol] + Potassium [cytosol] + Zinc [extracellular space]
   Genes: C812_RS05720 [WP_016311721_1]

93. Zinc transport via ABC system (ZNabc), EC 3.6.3.5
   ATP [cytosol] + H2O [cytosol] + Zinc [extracellular space] => ADP [cytosol] + H+ [cytosol] + Phosphate [cytosol] + Zinc [cytosol]
   Genes: (C812_RS05520 [WP_016311686_1] and C812_RS06775 [WP_016311919_1]) or (C812_RS05510 [WP_016311684_1] and C812_RS12585 [WP_016313033_1] and C812_RS12580 [WP_036625133_1])

Genes: C812_RS03045, ptsP, nagE, C812_RS13110, C812_RS03725, C812_RS03730, C812_RS03735, C812_RS16430, C812_RS05105, cax, C812_RS00880, C812_RS19975, C812_RS05720, C812_RS02090, C812_RS02095, C812_RS18605, C812_RS18610, C812_RS15705, C812_RS15710, C812_RS15715, corA, chrA, chrB, C812_RS16045, WP_016313708.1, C812_RS04450, C812_RS04455, WP_016311493.1, C812_RS04465, obgE, feoB, ychF, C812_RS08395, C812_RS08405, C812_RS08400, C812_RS18690, C812_RS06675, ptsG, C812_RS12560, C812_RS13035, C812_RS13660, C812_RS18825, C812_RS18830, C812_RS18835, C812_RS14770, C812_RS14780, C812_RS14785, C812_RS14775, C812_RS07635, C812_RS07640, C812_RS16135, C812_RS15545, WP_016314344.1, C812_RS13130, WP_016313135.1, C812_RS13140, WP_016312124.1, C812_RS11225, C812_RS11235, C812_RS13260, C812_RS13785, C812_RS16050, C812_RS09965, C812_RS13265, C812_RS12820, C812_RS17470, C812_RS08355, C812_RS08375, WP_036625305.1, C812_RS16015, C812_RS03520, C812_RS13600, C812_RS15515, C812_RS16150, C812_RS16155, C812_RS16160, C812_RS16710, C812_RS01635, C812_RS01640, C812_RS01645, C812_RS14230, C812_RS14235, C812_RS14240, C812_RS14245, C812_RS05520, C812_RS06775, C812_RS01570, C812_RS01575, C812_RS01585, C812_RS01580, C812_RS02900, C812_RS08005, modB, modA, C812_RS06605, C812_RS11010, C812_RS16420, C812_RS08100, pstB, pstA, pstC, C812_RS11465, C812_RS04185, WP_016314015.1, C812_RS17605, C812_RS17610, C812_RS17615, C812_RS08675, rbsB, C812_RS19885, rbsD, C812_RS19880, C812_RS15340, C812_RS15345, C812_RS15350, C812_RS15355, WP_036625750.1, C812_RS14940, C812_RS05225, C812_RS13580, uraA, C812_RS15615, C812_RS13965, xylF, WP_051134991.1, C812_RS05510, C812_RS12585, C812_RS12580